One subsystem of blankName (saracardoso/Metabolic_Models), a genome-scale metabolic model of Homo sapiens: 13 reactions and 19 genes.

1. MAR04078, EC 1.5.3.17
   H2O + O2 + spermine → 3-amino-propanal + H2O2 + spermidine  (cytosol)
   Genes: SMOX
   KEGG R09076 Closed in the default model.

2. MAR04079, EC 1.2.1.3
   3-amino-propanal + H2O + NADP+ → beta-alanine + 2 H+ + NADPH  (cytosol)
   Genes: ALDH3A2 or ALDH2 or ALDH1B1 or ALDH9A1 or ALDH7A1 Closed in the default model.

3. MAR04425, EC 6.3.2.11
   ATP + beta-alanine + histidine → AMP + carnosine + H+ + PPi  (cytosol)
   Genes: CARNS1
   Evidence: PMID 448355, 487087
   KEGG R01164; MetaNetX MNXR105319, MNXR106848 Closed in the default model.

4. MAR04427, EC 3.4.13.3, 3.4.13.20
   carnosine + H2O → beta-alanine + histidine  (cytosol)
   Genes: CNDP2 or CNDP1
   Evidence: PMID 2334521, 4026801
   KEGG R01166; MetaNetX MNXR100638, MNXR106849

5. MAR07993, EC 1.2.1.3
   3-amino-propanal + H2O + NAD+ → beta-alanine + 2 H+ + NADH  (cytosol)
   Genes: ALDH3A2 or ALDH2 or ALDH1B1 or ALDH9A1 or ALDH7A1
   MetaNetX MNXR95891 Closed in the default model.

6. MAR07991
   H2O + O2 + spermidine → 1,3-diaminopropane + 4-aminobutanal + H2O2  (cytosol)
   KEGG R01914; MetaNetX MNXR104481

7. MAR07992, EC 1.4.3.6, 1.4.3.21, 1.4.3.22
   1,3-diaminopropane + H2O + O2 → 3-amino-propanal + H+ + H2O2 + NH3  (cytosol)
   Genes: AOC1 or AOC3 or AOC2
   MetaNetX MNXR94687 Closed in the default model.

8. 1, 3-Diaminopropane:Oxygen Oxidoreductase (Deaminating), EC 1.4.3.6
   1,3-diaminopropane + H2O + O2 → 3-amino-propanal + H2O2 + NH4+  (cytosol)
   Genes: AOC1 or AOC3 or AOC2
   Evidence: PMID 15035803, 8920635, 9653080
   MetaNetX MNXR94687 Closed in the default model.

9. MAR04689
   4-aminobutanal + H2O + NAD+ → 4-aminobutyrate + 2 H+ + NADH  (cytosol)
   Genes: ALDH9A1
   KEGG R02549; MetaNetX MNXR95191

10. MAR04174, EC 4.1.1.11, 4.1.1.15
   aspartate + H+ → beta-alanine + CO2  (cytosol)
   Genes: GAD1 or GAD2
   Evidence: PMID 10411630, 12887686, 1516767, 2878977, 6387051, 6707648
   KEGG R00489; MetaNetX MNXR96077 Closed in the default model.

11. MAR04330, EC 2.6.1.55, 2.6.1.19
   3-oxopropanoate + glutamate ⇌ AKG + beta-alanine  (mitochondria)
   Genes: ABAT
   Evidence: PMID 10447691, 23842, 3113494, 3132542, 4154214, 4719123, 7851425
   KEGG R00908; MetaNetX MNXR95862

12. MAR04347, EC 3.5.1.6
   3-ureidopropionate + H+ + H2O → beta-alanine + CO2 + NH3  (cytosol)
   Genes: UPB1
   Evidence: PMID 10542323, 15638804, 3678231
   KEGG R00905; MetaNetX MNXR96347 Closed in the default model.

13. MAR04735, EC 4.2.1.17
   acrylyl-CoA + H2O ⇌ 3-hydroxypropionyl-CoA  (mitochondria)
   Genes: HADHA and EHHADH and ECHS1
   Evidence: PMID 10671535
   KEGG R03045; MetaNetX MNXR100691

Subsystem: Beta-alanine metabolism